Urea cycle in Helicobacter pylori NQ352
Subsystem of AGORA2 Helicobacter pylori NQ352, a genome-scale metabolic model of Helicobacter pylori NQ352, version 2.01. It holds 5 reactions and 8 genes.
Reactions are grouped by the subsystem they have in other AGORA2 strains.

1. Arginase, EC 3.5.3.1
   L-arginine + Water => Ornithine + Urea  (cytoplasm)
   Genes: WP_000604436.1 or HPNQ352_RS00980

2. Glycine Amidinotransferase, Cytosolic, EC 2.1.4.1
   L-arginine + Glycine <=> guanidinoacetic acid + Ornithine  (cytoplasm)
   Genes: HPNQ352_RS00065 or WP_001155117.1

3. Ornithine Decarboxylase, EC 4.1.1.17
   proton + Ornithine => Carbon dioxide + Putrescine  (cytoplasm)
   Genes: WP_000483645.1 or HPNQ352_RS04755

4. Spermidine Synthase, EC 2.5.1.16
   S-Adenosylmethioninamine + Putrescine => 5-Methylthioadenosine + proton + Spermidine  (cytoplasm)
   Genes: HPNQ352_RS06375 or WP_000265132.1

5. L-Glutamate 5-Semialdehyde Dehydratase (Spontaneous)
   L-Glutamate 5-semialdehyde => 1-Pyrroline-5-carboxylate + Water + proton  (cytoplasm)